AGORA2 Staphylococcus aureus M1244: Pentose and glucuronate interconversions
Organism: Staphylococcus aureus M1244
3 reactions and 3 genes.

1. L-arabinitol:NADP oxidoreductase, EC 1.1.1.21
   L-arabinitol + Nicotinamide adenine dinucleotide phosphate <=> L-arabinose + proton + Nicotinamide adenine dinucleotide phosphate - reduced  (cytosol)
   Genes: WWE_RS17610 or WWE_RS12085

2. L-ribulose-5-phosphate 3-epimerase, EC 5.1.3.22, 5.-.-.-
   L-Ribulose 5-phosphate <=> L-Xylulose 5-phosphate  (cytosol)
   Genes: 1169270.3.1196_38.peg

3. UDPglucoseNAD+ oxidoreductase, EC 1.1.1.22
   Water + 2 Nicotinamide adenine dinucleotide + UDPglucose <=> 3 proton + 2 Nicotinamide adenine dinucleotide - reduced + UDP-D-glucuronate  (cytosol)

Genes: WWE_RS17610, WWE_RS12085, 1169270.3.1196_38.peg